One subsystem of JX_bin_12_pep (JianfengLiu1/Biohydrogen_GEMs_iMeta), a genome-scale metabolic model of an organism or community that the file does not name: 5 reactions and 2 genes.
The model file names no subsystems; reactions are grouped by the subsystem or pathway that their identifiers have in BiGG, VMH, KEGG or MetaCyc, so a group may be only a fragment of its pathway.

- Acetaldehyde + Acetyl-CoA + H+ + NADH ⇌ S-acetoin + CoA + NAD+ in the cytosol. AAAN, no gene assigned.
- Diacetyl + NADH + H+ → R Acetoin + NAD+ in the cytosol. ACTD_1, encoded by JX_bin_12_GM000043.
- Acetoacetyl-CoA + H+ + NADPH ⇌ (S)-3-Hydroxybutanoyl-CoA + NADP+ in the cytosol. 3-Hydroxybutanoyl-CoA:NADP+ oxidoreductase (EC 1.1.1.157, 1.1.1.35), encoded by JX_bin_12_GM001466. Rhea 16197, 16198; KEGG R01976; MetaNetX MNXR100565.
- CO2 + H2O ⇌ H+ + Bicarbonate in the cytosol. HCO3 equilibration reaction (EC 4.2.1.1), spontaneous (no gene). Rhea 10748, 10749; KEGG R00132, R10092; MetaNetX MNXR100482.
- Diacetyl + NADH + H+ → S-acetoin + NAD+ in the cytosol. SAOR, encoded by JX_bin_12_GM000043.

Subsystem: Butanoate metabolism